One subsystem of FNED7-bin-3 (celawson87/reverseEcology), a genome-scale metabolic model of an organism or community that the file does not name: 54 reactions and 45 genes.
The model file names no subsystems; reactions are grouped by the subsystem or pathway that their identifiers have in BiGG, VMH, KEGG or MetaCyc, so a group may be only a fragment of its pathway.

reaction | equation | compartment | EC | gene rule | PMID
ATP:AMP phosphotransferase | ATP + AMP + H+ <-> 2 ADP | cytosol | 2.7.4.3 | FNED7-bin-3_CDS_4293 | -
1-(5-Phospho-D-ribosyl)-5-amino-4-imidazolecarboxylate carboxy-lyase | H+ + 5'-Phosphoribosyl-4-carboxy-5-aminoimidazole -> CO2 + AIR | cytosol | 4.1.1.21 | (FNED7-bin-3_CDS_3998 and FNED7-bin-3_CDS_3997) or FNED7-bin-3_CDS_3998 or FNED7-bin-3_CDS_3997 | -
2 Formamido N1 5 phosphoribosylacetamidine cyclo ligase ADP forming | ATP + 5'-Phosphoribosylformylglycinamidine <-> ADP + Phosphate + H+ + AIR | cytosol | 6.3.3.1 | FNED7-bin-3_CDS_2939 or FNED7-bin-3_CDS_2939 | -
Adenosine ribohydrolase | H2O + Adenosine <-> D-Ribose + Adenine | cytosol | 3.2.2.1, 3.2.2.7, 3.2.2.8 | (FNED7-bin-3_CDS_3461 or FNED7-bin-3_CDS_3194 or FNED7-bin-3_CDS_3658) or (FNED7-bin-3_CDS_3460 or FNED7-bin-3_CDS_3941) | -
Xanthosine ribohydrolase | H2O + Xanthosine <-> D-Ribose + XAN | cytosol | 3.2.2.1, 3.2.2.8 | FNED7-bin-3_CDS_3461 or FNED7-bin-3_CDS_3658 or FNED7-bin-3_CDS_3194 | -
Inosine ribohydrolase | H2O + Inosine <-> D-Ribose + HYXN | cytosol | 3.2.2.1, 3.2.2.2, 3.2.2.8 | FNED7-bin-3_CDS_3658 or FNED7-bin-3_CDS_3194 or FNED7-bin-3_CDS_3461 | -
Guanosine ribohydrolase | H2O + Guanosine <-> D-Ribose + Guanine | cytosol | 3.2.2.1, 3.2.2.8 | FNED7-bin-3_CDS_3194 or FNED7-bin-3_CDS_3658 or FNED7-bin-3_CDS_3461 | -
guanosine phosphate alpha D ribosyltransferase | Phosphate + Guanosine <-> Guanine + Ribose 1-phosphate | cytosol | 2.4.2.1, 2.4.2.15 | FNED7-bin-3_CDS_3455 | -
GMP diphosphate 5 phospho alpha D ribosyltransferase | PRPP + Guanine -> PPi + H+ + GMP | cytosol | 2.4.2.22, 2.4.2.7, 2.4.2.8 | FNED7-bin-3_CDS_4541 | -
Guanosine 3',5'-cyclic phosphate 5'-nucleotidohydrolase | H2O + cGMP <-> H+ + GMP | cytosol | 3.1.4.17, 3.1.4.35 | FNED7-bin-3_CDS_4874 or FNED7-bin-3_CDS_5165 | -
ATP GMP phosphotransferase | ATP + H+ + GMP <-> ADP + GDP | cytosol | 2.7.4.8 | FNED7-bin-3_CDS_4659 or FNED7-bin-3_CDS_4659 | -
Deoxyguanosine:orthophosphate ribosyltransferase | Phosphate + Deoxyguanosine <-> Guanine + deoxyribose-1-phosphate | cytosol | 2.4.2.1, 2.4.2.4 | FNED7-bin-3_CDS_3455 | -
Guanine aminohydrolase | H2O + H+ + Guanine -> NH3 + XAN | cytosol | 3.5.4.3 | FNED7-bin-3_CDS_3459 | -
hypoxanthine NAD oxidoreductase | H2O + NAD + HYXN <-> NADH + H+ + XAN | cytosol | 1.17.1.4 | FNED7-bin-3_CDS_4169 or FNED7-bin-3_CDS_4168 or FNED7-bin-3_CDS_4169 | -
xanthine:NAD+ oxidoreductase | H2O + NAD + XAN -> NADH + H+ + Urate | cytosol | 1.1.1.204, 1.17.1.4 | FNED7-bin-3_CDS_4168 and FNED7-bin-3_CDS_4169 and FNED7-bin-3_CDS_4169 | -
XMP:pyrophosphate phosphoribosyltransferase | PRPP + XAN -> PPi + H+ + XMP | cytosol | 2.4.2.22, 2.4.2.8 | FNED7-bin-3_CDS_4541 | -
Xanthosine-5'-phosphate:L-glutamine amido-ligase (AMP-forming) | H2O + ATP + L-Glutamine + XMP -> PPi + AMP + L-Glutamate + 3 H+ + GMP | cytosol | 6.3.5.2 | FNED7-bin-3_CDS_4254 | -
IMP:NAD+ oxidoreductase | H2O + NAD + IMP <-> NADH + H+ + XMP | cytosol | 1.1.1.205 | FNED7-bin-3_CDS_4263 or FNED7-bin-3_CDS_4985 | -
Xanthosine:orthophosphate ribosyltransferase | Phosphate + Xanthosine <-> XAN + Ribose 1-phosphate | cytosol | 2.4.2.-, 2.4.2.1 | FNED7-bin-3_CDS_3455 | -
inosine phosphate alpha D ribosyltransferase | Phosphate + Inosine <-> HYXN + Ribose 1-phosphate | cytosol | 2.4.2.1, 2.4.2.15 | FNED7-bin-3_CDS_3455 | -
IMP diphosphate phospho D ribosyltransferase | PRPP + HYXN -> PPi + H+ + IMP | cytosol | 2.4.2.8 | FNED7-bin-3_CDS_4541 | -
IMP:L-aspartate ligase (GDP-forming) | GTP + L-Aspartate + IMP -> Phosphate + GDP + 2 H+ + Adenylosuccinate | cytosol | 6.3.4.4 | FNED7-bin-3_CDS_2961 | -
N6 1 2 dicarboxyethylAMP AMP lyase fumarate forming | Adenylosuccinate <-> AMP + Fumarate | cytosol | 4.3.2.2 | FNED7-bin-3_CDS_3062 or FNED7-bin-3_CDS_3062 | -
1 5 Phosphoribosyl 5 amino 4 N succinocarboxamide imidazole AMP lyase | SAICAR <-> H+ + Fumarate + AICAR | cytosol | 4.3.2.2 | FNED7-bin-3_CDS_3062 or FNED7-bin-3_CDS_3062 | -
10 Formyltetrahydrofolate 5 phosphoribosyl 5 amino 4 imidazolecarboxamide formyltransferase | 10-Formyltetrahydrofolate + AICAR <-> Tetrahydrofolate + FAICAR | cytosol | 2.1.2.3 | FNED7-bin-3_CDS_4244 and FNED7-bin-3_CDS_4244 | -
10 Formyltetrahydrofolate 5 phosphoribosylglycinamide formyltransferase | 10-Formyltetrahydrofolate + GAR <-> H+ + Tetrahydrofolate + N-Formyl-GAR | cytosol | 2.1.2.2 | FNED7-bin-3_CDS_4245 or FNED7-bin-3_CDS_4245 | -
5 Phosphoribosylformylglycinamide L glutamine amido ligase ADP forming | H2O + ATP + L-Glutamine + N-Formyl-GAR -> ADP + Phosphate + L-Glutamate + H+ + 5'-Phosphoribosylformylglycinamidine | cytosol | 6.3.5.3 | FNED7-bin-3_CDS_2956 and FNED7-bin-3_CDS_2953 and FNED7-bin-3_CDS_2952 | -
IMP 1,2-hydrolase (decyclizing) | H2O + IMP <-> FAICAR | cytosol | 2.1.2.3, 3.5.4.10 | FNED7-bin-3_CDS_4244 and FNED7-bin-3_CDS_4244 | -
Deoxyinosine:orthophosphate ribosyltransferase | Phosphate + Deoxyinosine <-> HYXN + deoxyribose-1-phosphate | cytosol | 2.4.2.1, 2.4.2.4 | FNED7-bin-3_CDS_3455 | -
Deoxyadenosine:orthophosphate ribosyltransferase | Phosphate + Deoxyadenosine <-> Adenine + deoxyribose-1-phosphate | cytosol | 2.4.2.1 | FNED7-bin-3_CDS_3455 | -
Adenosine phosphate alpha D ribosyltransferase | Phosphate + Adenosine <-> Adenine + Ribose 1-phosphate | cytosol | 2.4.2.1 | FNED7-bin-3_CDS_3455 | -
5 phosphoribosylamine diphosphate phospho alpha D ribosyltransferase glutamate amidating | H2O + L-Glutamine + PRPP -> PPi + L-Glutamate + H+ + 5-Phosphoribosylamine | cytosol | 2.4.2.14 | FNED7-bin-3_CDS_2940 or FNED7-bin-3_CDS_4629 | -
5-Phospho-D-ribosylamine:glycine ligase (ADP-forming) | ATP + Glycine + 5-Phosphoribosylamine -> ADP + Phosphate + H+ + GAR | cytosol | 6.3.4.13 | FNED7-bin-3_CDS_2943 | -
ATP GDP phosphotransferase | ATP + GDP <-> ADP + GTP | cytosol | 2.7.4.6 | FNED7-bin-3_CDS_5109 | -
ATP:(d)GMP phosphotransferase | ATP + H+ + dGMP <-> ADP + dGDP | cytosol | 2.7.4.12, 2.7.4.8 | FNED7-bin-3_CDS_4659 or FNED7-bin-3_CDS_4659 | -
ATP dGDP phosphotransferase | ATP + dGDP <-> ADP + dGTP | cytosol | 2.7.4.6 | FNED7-bin-3_CDS_5109 | -
dGTP triphosphohydrolase | H2O + dGTP <-> Deoxyguanosine + Triphosphate | cytosol | 3.1.5.1 | FNED7-bin-3_CDS_4860 | -
1 5 Phosphoribosyl 5 amino 4 carboxyimidazole L aspartate ligase ADP forming | ATP + L-Aspartate + 5'-Phosphoribosyl-4-carboxy-5-aminoimidazole -> ADP + Phosphate + H+ + SAICAR | cytosol | 6.3.2.6 | FNED7-bin-3_CDS_2944 or FNED7-bin-3_CDS_2939 | -
ATP IDP phosphotransferase | ATP + IDP <-> ADP + ITP | cytosol | 2.7.4.6 | FNED7-bin-3_CDS_5109 | -
ADPribose ribophosphohydrolase | H2O + ADPribose -> AMP + 2 H+ + ribose-5-phosphate | cytosol | 3.6.1.-, 3.6.1.13, 3.6.1.21 | FNED7-bin-3_CDS_4590 or FNED7-bin-3_CDS_4007 | -
2 Deoxyadenosine 5 diphosphate oxidized thioredoxin 2 oxidoreductase | ADP + trdrd -> H2O + dADP + trdox | cytosol | 1.17.4.1 | FNED7-bin-3_CDS_4067 or FNED7-bin-3_CDS_4068 | -
ATP dAMP phosphotransferase | ATP + H+ + dAMP <-> ADP + dADP | cytosol | 2.7.4.11, 2.7.4.3 | FNED7-bin-3_CDS_4293 | -
ATP dADP phosphotransferase | ATP + dADP <-> ADP + dATP | cytosol | 2.7.4.6 | FNED7-bin-3_CDS_5109 | -
ATP:sulfate adenylyltransferase | ATP + Sulfate <-> PPi + APS | cytosol | 2.7.7.4 | FNED7-bin-3_CDS_4219 or FNED7-bin-3_CDS_4218 | -
ATP:adenylylsulfate 3'-phosphotransferase | ATP + APS <-> ADP + 3-phosphoadenylylsulfate + H+ | cytosol | 2.7.1.25 | FNED7-bin-3_CDS_4218 | -
ATP GTP 3 diphosphotransferase | ATP + GTP <-> AMP + 2 H+ + Guanosine 5'-triphosphate,3'-diphosphate | cytosol | 2.7.6.5 | FNED7-bin-3_CDS_4688 | -
ATP diphosphate lyase cyclizing 3 5 cyclic AMP forming | ATP -> PPi + H+ + cAMP | cytosol | 4.6.1.1 | FNED7-bin-3_CDS_3107 or FNED7-bin-3_CDS_3107 | -
Adenosine 3',5'-phosphate 5'-nucleotidohydrolase | H2O + cAMP <-> AMP + H+ | cytosol | 3.1.4.17, 3.1.4.53 | FNED7-bin-3_CDS_5165 or FNED7-bin-3_CDS_4874 | -
Urea amidohydrolase | H2O + 2 H+ + Urea -> CO2 + 2 NH3 | cytosol | 3.5.1.5 | FNED7-bin-3_CDS_5216 or FNED7-bin-3_CDS_5206 | -
ATP:adenosine 5'-phosphotransferase | ATP + Adenosine <-> ADP + AMP + H+ | cytosol | 2.7.1.20, 2.7.1.74 | FNED7-bin-3_CDS_2818 | -
2 Deoxyguanosine 5 diphosphate oxidized thioredoxin 2 oxidoreductase | GDP + trdrd -> H2O + dGDP + trdox | cytosol | 1.17.4.1 | FNED7-bin-3_CDS_4067 or FNED7-bin-3_CDS_4068 | -
5-Hydroxyisourate amidohydrolase | H2O + 5-Hydroxyisourate -> H+ + 5-Hydroxy-2-oxo-4-ureido-2,5-dihydro-1H-imidazole-5-carboxylate | cytosol | 3.5.2.17 | FNED7-bin-3_CDS_4664 | -
Deoxyadenosine aminohydrolase | H2O + H+ + Deoxyadenosine -> NH3 + Deoxyinosine | cytosol | 3.5.4.4 | FNED7-bin-3_CDS_3459 | -
Adenosine aminohydrolase | H2O + H+ + Adenosine -> NH3 + Inosine | cytosol | 3.5.4.4 | FNED7-bin-3_CDS_3459 | -

Genes: FNED7-bin-3_CDS_4541, FNED7-bin-3_CDS_3455, FNED7-bin-3_CDS_3062, FNED7-bin-3_CDS_4169, FNED7-bin-3_CDS_4168, FNED7-bin-3_CDS_5165, FNED7-bin-3_CDS_4874, FNED7-bin-3_CDS_4218, FNED7-bin-3_CDS_4293, FNED7-bin-3_CDS_3998, FNED7-bin-3_CDS_3997, FNED7-bin-3_CDS_4254, FNED7-bin-3_CDS_3461, FNED7-bin-3_CDS_3194, FNED7-bin-3_CDS_3658, FNED7-bin-3_CDS_3460, FNED7-bin-3_CDS_3941, FNED7-bin-3_CDS_2940, FNED7-bin-3_CDS_4629, FNED7-bin-3_CDS_5109, FNED7-bin-3_CDS_2961, FNED7-bin-3_CDS_4860, FNED7-bin-3_CDS_4659, FNED7-bin-3_CDS_2944, FNED7-bin-3_CDS_2939, FNED7-bin-3_CDS_4244, FNED7-bin-3_CDS_4590, FNED7-bin-3_CDS_4007, FNED7-bin-3_CDS_2943, FNED7-bin-3_CDS_4067, FNED7-bin-3_CDS_4068, FNED7-bin-3_CDS_4219, FNED7-bin-3_CDS_4688, FNED7-bin-3_CDS_3107, FNED7-bin-3_CDS_5216, FNED7-bin-3_CDS_5206, FNED7-bin-3_CDS_4263, FNED7-bin-3_CDS_4985, FNED7-bin-3_CDS_2956, FNED7-bin-3_CDS_2953, FNED7-bin-3_CDS_2952, FNED7-bin-3_CDS_2818, FNED7-bin-3_CDS_4664, FNED7-bin-3_CDS_3459, FNED7-bin-3_CDS_4245

Subsystem: Purine metabolism